One subsystem of 1358.0 (lanl/friendlyNets), a genome-scale metabolic model of Lactococcus lactis: 9 reactions and 12 genes.
The model file names no subsystems; reactions are grouped by the subsystem or pathway that their identifiers have in BiGG, VMH, KEGG or MetaCyc, so a group may be only a fragment of its pathway.

reaction | equation | compartment | EC | gene rule | PMID
ATP:D-tagatose-6-phosphate 1-phosphotransferase | D-Tagatose 6-phosphate + ATP => D-Tagatose 1,6-biphosphate + ADP + H+ | cytosol | 2.7.1.11, 2.7.1.144, 2.7.1.56 | WP_003131080.1 | -
UDPglucose 4-epimerase | UDP-glucose <=> UDP-galactose | cytosol | 5.1.3.2 | WP_017865083.1 or WP_058204203.1 | -
UDP-D-galactopyranose furanomutase | UDP-galactose <=> UDP-D-galacto-1,4-furanose | cytosol | 5.4.99.9 | WP_058204882.1 or WP_058203662.1 | -
UDPglucose:alpha-D-galactose-1-phosphate uridylyltransferase | UDP-glucose + D-Galactose 1-phosphate <=> UDP-galactose + Glucose-1-phosphate | cytosol | 2.7.7.12 | WP_129881112.1 or WP_010905582.1 | -
sucrose glucohydrolase | Sucrose + H2O => D-Glucose + D-Fructose | cytosol | 3.2.1.10, 3.2.1.20, 3.2.1.48 | WP_129881484.1 or WP_129881617.1 | -
Protein-N(pai)-phosphohistidine:sugar N(pai)-phosphotransferase | Dulcose + Protein N-pros-phosphohistidine <=> Galactitol 1-phosphate + Protein histidine | cytosol | 2.7.1.69 | WP_012898229.1 | -
N-Acetyl-D-galactosamine 6-phosphate amidohydrolase | N-Acetyl-D-galactosamine 6-phosphate + H2O <=> D-Galactosamine 6-phosphate + Acetate | cytosol | 3.5.1.25 | WP_104141751.1 | -
ATP:D-galactose 1-phosphotransferase | ATP + Galactose => ADP + H+ + D-Galactose 1-phosphate | cytosol | 2.7.1.6 | WP_010906249.1 | -
UTP:alpha-D-galactose-1-phosphate uridylyltransferase | D-Galactose 1-phosphate + UTP => PPi + UDP-galactose | cytosol | 2.7.7.10 | WP_129881112.1 or WP_010905582.1 | -

Subsystem: Galactose metabolism